One subsystem of Caccovivens_sp944383685_corn_gapFilled_adapted (ParkinsonLab/Chicken_microbiome), a genome-scale metabolic model of an organism or community that the file does not name: 13 reactions and 2 genes.

- D-fructose-1,6-bisphosphate ⇌ Glyceraldehyde3-phosphate + Glycerone-phosphate in the cytosol. D-fructose-1,6-bisphosphate D-glyceraldehyde-3-phosphate-lyase (glycerone-phosphate-forming) (EC 4.1.2.13, 4.1.2.7), encoded by k141_134_1520_633.
- Sedoheptulose 1,7-bisphosphate ⇌ Glycerone-phosphate + D-Erythrose4-phosphate in the cytosol. Sedoheptulose 1,7-bisphosphate D-glyceraldehyde-3-phosphate-lyase (EC 4.1.2.13, 4.1.2.7), encoded by k141_134_1520_633.
- D-fructose-1-phosphate ⇌ Glycerone-phosphate + D-Glyceraldehyde in the cytosol. D-Fructose 1-phosphate D-glyceraldehyde-3-phosphate-lyase (EC 4.1.2.13, 4.1.2.7), encoded by k141_134_1520_633.
- 1,6-di-O-phosphonato-beta-D-fructofuranose ⇌ Glyceraldehyde3-phosphate + Glycerone-phosphate in the cytosol. beta-D-fructose-1,6-bisphosphate D-glyceraldehyde-3-phosphate-lyase (glycerone-phosphate-forming) (EC 4.1.2.13, 4.1.2.7), encoded by k141_134_1520_633.
- D-fructose-6-phosphate + Glyceraldehyde3-phosphate ⇌ D-Xylulose5-phosphate + D-Erythrose4-phosphate in the cytosol. D-Fructose 6-phosphate:D-glyceraldehyde-3-phosphate glycolaldehyde transferase (EC 2.2.1.1), encoded by k141_127_10674_8755.
- Glyceraldehyde3-phosphate + Sedoheptulose7-phosphate ⇌ D-Xylulose5-phosphate + ribose-5-phosphate in the cytosol. Sedoheptulose-7-phosphate:D-glyceraldehyde-3-phosphate glycolaldehyde transferase (EC 2.2.1.1), encoded by k141_127_10674_8755.
- ribose-5-phosphate + Aminofructose 6-phosphate ⇌ Sedoheptulose7-phosphate + Iminoerythrose 4-phosphate in the cytosol. sedoheptulose-7-phosphate:D-glyceraldehyde-3-phosphate glycolaldehydetransferase (EC 2.2.1.1), encoded by k141_127_10674_8755.
- Sedoheptulose7-phosphate + TPP ⇌ ribose-5-phosphate + 2-(1,2-Dihydroxyethyl)-TPP in the cytosol. D-Sedoheptulose-7-phosphate:thiamin diphosphate glycolaldehydetransferase (EC 2.2.1.1), encoded by k141_127_10674_8755.
- D-Xylulose5-phosphate + TPP ⇌ Glyceraldehyde3-phosphate + 2-(1,2-Dihydroxyethyl)-TPP in the cytosol. D-xylulose-5-phosphate:thiamin diphosphate glycolaldehydetransferase (EC 2.2.1.1), encoded by k141_127_10674_8755.
- Glyceraldehyde3-phosphate + Sedoheptulose7-phosphate ⇌ D-Xylulose5-phosphate + alpha-D-Ribose 5-phosphate in the cytosol. Sedoheptulose-7-phosphate:D-glyceraldehyde-3-phosphate glycolaldehyde transferase (EC 2.2.1.1), encoded by k141_127_10674_8755.
- Glyceraldehyde3-phosphate + 6-O-phosphonato-beta-D-fructofuranose ⇌ D-Xylulose5-phosphate + D-Erythrose4-phosphate in the cytosol. beta-D-Fructose 6-phosphate:D-glyceraldehyde-3-phosphate glycolaldehyde transferase (EC 2.2.1.1), encoded by k141_127_10674_8755.
- Aminofructose 6-phosphate + alpha-D-Ribose 5-phosphate ⇌ Sedoheptulose7-phosphate + Iminoerythrose 4-phosphate in the cytosol. sedoheptulose-7-phosphate:D-glyceraldehyde-3-phosphate glycolaldehydetransferase (EC 2.2.1.1), encoded by k141_127_10674_8755.
- Sedoheptulose7-phosphate + TPP ⇌ 2-(1,2-Dihydroxyethyl)-TPP + alpha-D-Ribose 5-phosphate in the cytosol. D-Sedoheptulose-7-phosphate:thiamin diphosphate glycolaldehydetransferase (EC 2.2.1.1), encoded by k141_127_10674_8755.

Genes: k141_127_10674_8755, k141_134_1520_633

Subsystem: formaldehyde assimilation II (assimilatory RuMP Cycle)